One subsystem of Model Exported from COBRA Toolbox (hongzhonglu/yeast_GEM_multi_omics_analysis), a genome-scale metabolic model of Saccharomyces cerevisiae S288C: 18 reactions and 23 genes.

reaction | equation | compartment | EC | gene rule | PMID
citrate synthase, peroxisomal | acetyl-CoA + H2O + oxaloacetate → citrate + CoA + H+ | cytoplasm | - | CIT2 [YCR005C] | -
citrate to cis-aconitate(3-), cytoplasmic | citrate ⇌ cis-aconitate + H2O | cytoplasm | - | ACO1 [YLR304C] | -
cis-aconitate(3-) to isocitrate | cis-aconitate + H2O ⇌ isocitrate | cytoplasm | - | ACO1 [YLR304C] | -
isocitrate dehydrogenase (NADP) | isocitrate + NADP(+) ⇌ 2-oxoglutarate + CO2 + NADPH | cytoplasm | - | IDP2 [YLR174W] | -
fumarase, cytoplasmic | fumarate + H2O ⇌ (S)-malate | cytoplasm | - | FUM1 [YPL262W] | -
malate dehydrogenase, cytoplasmic | (S)-malate + NAD ⇌ H+ + NADH + oxaloacetate | cytoplasm | - | MDH2 [YOL126C] | -
isocitrate dehydrogenase (NADP+), peroxisomal | isocitrate + NADP(+) → 2-oxoglutarate + CO2 + NADPH | cytoplasm | - | IDP3 [YNL009W] | -
cis-aconitate(3-) to isocitrate | cis-aconitate + H2O ⇌ isocitrate | cytoplasm | - | ACO1 [YLR304C] | -
isocitrate dehydrogenase | isocitrate + NADP(+) → 2-oxoglutarate + CO2 + NADPH | cytoplasm | - | IDP1 [YDL066W] | -
oxoglutarate dehydrogenase (lipoamide) | 2-oxoglutarate + H+ + lipoamide → CO2 + S(8)-succinyldihydrolipoamide | cytoplasm | - | (KGD2 [YDR148C] and LPD1 [YFL018C] and KGD1 [YIL125W] and KGD4 [YFR049W]) or (KGD2 [YDR148C] and LPD1 [YFL018C] and KGD1 [YIL125W]) | -
oxoglutarate dehydrogenase (dihydrolipoamide S-succinyltransferase) | CoA + S(8)-succinyldihydrolipoamide → dihydrolipoamide + succinyl-CoA | cytoplasm | - | (KGD2 [YDR148C] and LPD1 [YFL018C] and KGD1 [YIL125W] and KGD4 [YFR049W]) or (KGD2 [YDR148C] and LPD1 [YFL018C] and KGD1 [YIL125W]) | -
succinate-CoA ligase (ADP-forming) | ADP + phosphate + succinyl-CoA → ATP + CoA + succinate | cytoplasm | - | LSC2 [YGR244C] and LSC1 [YOR142W] | -
fumarate reductase | FADH2 + fumarate ⇌ FAD + H+ + succinate | cytoplasm | - | FRD1 [YEL047C] | -
succinate dehydrogenase (ubiquinone-6) | succinate + ubiquinone-6 ⇌ fumarate + ubiquinol-6 | cytoplasm | - | (SDH4 [YDR178W] and SDH9 [YJL045W] and SDH3 [YKL141W] and SDH2 [YLL041C]) or (SDH4 [YDR178W] and SDH3 [YKL141W] and SDH1 [YKL148C] and SDH2 [YLL041C]) or (SHH4 [YLR164W] and SDH9 [YJL045W] and SDH3 [YKL141W] and SDH2 [YLL041C]) | -
fumarase | fumarate + H2O ⇌ (S)-malate | cytoplasm | - | FUM1 [YPL262W] | -
malate dehydrogenase | (S)-malate + NAD ⇌ H+ + NADH + oxaloacetate | cytoplasm | - | MDH1 [YKL085W] | -
citrate synthase | acetyl-CoA + H2O + oxaloacetate → citrate + CoA + H+ | cytoplasm | - | CIT1 [YNR001C] or CIT3 [YPR001W] | -
citrate to cis-aconitate(3-) | citrate ⇌ cis-aconitate + H2O | cytoplasm | - | ACO1 [YLR304C] | -

Genes: ACO1, CIT1, CIT3, CIT2, FUM1, FRD1, IDP2, IDP3, MDH1, MDH2, KGD2, LPD1, KGD1, KGD4, SDH4, SDH9, SDH3, SDH2, SDH1, SHH4, LSC2, LSC1, IDP1

Subsystem: Citrate cycle (TCA cycle)